Cardiolipin Biosynthesis CL(16:0/20:5(5Z,8Z,11Z,14Z,17Z)/22:6(4Z,7Z,10Z,13Z,16Z,19Z)/20:4(5Z,8Z,11Z,14Z)) (SMP0638595)

Organism: Rattus norvegicus
Category: Metabolite Pathway / Metabolic

Description:
Cardiolipin (CL) is an important component of the inner mitochondrial membrane where it constitutes about 20% of the total lipid composition. It is essential for the optimal function of numerous enzymes that are involved in mitochondrial energy metabolism (Wikipedia). Cardiolipin biosynthesis occurs mainly in the mitochondria, but there also exists an alternative synthesis route for CDP-diacylglycerol that takes place in the endoplasmic reticulum. This second route may supplement this pathway. All membrane-localized enzymes are coloured dark green in the image. First, dihydroxyacetone phosphate (or glycerone phosphate) from glycolysis is used by the cytosolic enzyme glycerol-3-phosphate dehydrogenase [NAD(+)] to synthesize sn-glycerol 3-phosphate. Second, the mitochondrial outer membrane enzyme glycerol-3-phosphate acyltransferase esterifies an acyl-group to the sn-1 position of sn-glycerol 3-phosphate to form 1-acyl-sn-glycerol 3-phosphate (lysophosphatidic acid or LPA). Third, the enzyme 1-acyl-sn-glycerol-3-phosphate acyltransferase converts LPA into phosphatidic acid (PA or 1,2-diacyl-sn-glycerol 3-phosphate) by esterifying an acyl-group to the sn-2 position of the glycerol backbone. PA is then transferred to the inner mitochondrial membrane to continue cardiolipin synthesis. Fourth, magnesium-dependent phosphatidate cytidylyltransferase catalyzes the conversion of PA into CDP-diacylglycerol. Fifth, CDP-diacylglycerol--glycerol-3-phosphate 3-phosphatidyltransferase synthesizes phosphatidylglycerophosphate (PGP). Sixth, phosphatidylglycerophosphatase and protein-tyrosine phosphatase dephosphorylates PGP to form phosphatidylglycerol (PG). Last, cardiolipin synthase catalyzes the synthesis of cardiolipin by transferring a phosphatidyl group from a second CDP-diacylglycerol to PG. It requires a divalent metal cation cofactor.

References:
PMID 15057822, PMID 22673903, PMID 15489334, PMID 15632090